47770.632 (emmamglass/ProbioticsAndWomensHealth): Transport
Organism: Lactobacillus crispatus
43 reactions.
The model file names no subsystems; reactions are grouped by the subsystem or pathway that their identifiers have in BiGG, VMH, KEGG or MetaCyc, so a group may be only a fragment of its pathway.

1. sulfate transport in via proton symport (rxn05651_c), EC 2.A.53.-.-
   Sulfate [extracellular] + H+ [extracellular] <-> Sulfate [cytosol] + H+ [cytosol]

2. sulfate transport via sodium symport (rxn12811_c)
   Sulfate [extracellular] + 2 Na+ [extracellular] <-> Sulfate [cytosol] + 2 Na+ [cytosol]

3. Light_rxn_1 (rxn31584_c)
   2 NADPH [cytosol] + O2 [cytosol] + 14 H+ [cytosol] -> 2 H2O [extracellular] + 2 NADP [cytosol] + 12 H+ [extracellular]

4. Xanthine ion-coupled transport (rxn05202_c), EC 2.A.40.-.-
   XAN [extracellular] + H+ [extracellular] <-> H+ [cytosol] + XAN [cytosol]

5. TRANS-RXN-227.cm (rxn29082_c)
   Citrulline [extracellular] <-> Citrulline [cytosol]

6. Trans-Rxnavi-12507.Ce.Brachyexp.Cpd-10330_Cpd-10330 (rxn29248_c)
   D-Ribose [extracellular] <-> D-Ribose [cytosol]

7. Cotransport of L-alanine and H+ (rxn47859_c)
   2 L-Alanine [extracellular] + 2 H+ [extracellular] <-> 2 L-Alanine [cytosol] + 2 H+ [cytosol]

8. deoxyinosine transport via diffusion (extracellular to periplasm) (rxn08344_c)
   Deoxyinosine [extracellular] <-> Deoxyinosine [cytosol]

9. Cotransport of L-phenylalanine and H+ (rxn40745_c)
   2 L-Phenylalanine [extracellular] + 2 H+ [extracellular] <-> 2 L-Phenylalanine [cytosol] + 2 H+ [cytosol]

10. hco3 transport (rxn34228_c)
   H2CO3 [extracellular] + H+ [extracellular] <-> H+ [cytosol] + H2CO3 [cytosol]

11. Cotransport of L-histidine and H+ (rxn44825_c)
   2 L-Histidine [extracellular] + 2 H+ [extracellular] <-> 2 H+ [cytosol] + 2 L-Histidine [cytosol]

12. Vitamin B6 Transport (Plasma Membrane) (rxn13097_c)
   Pyridoxol [extracellular] <-> Pyridoxol [cytosol]

13. ATP phosphohydrolase (polar-amino-acid-importing) (rxn18579_c), EC 3.6.3.21
   H2O [extracellular] + ATP [cytosol] + L-Tyrosine [extracellular] -> ADP [cytosol] + Phosphate [cytosol] + H+ [cytosol] + L-Tyrosine [cytosol]

14. Cotransport of L-methionine and H+ (rxn47471_c)
   2 L-Methionine [extracellular] + 2 H+ [extracellular] <-> 2 L-Methionine [cytosol] + 2 H+ [cytosol]

15. Riboflavin permease (rxn05224_c)
   Riboflavin [extracellular] <-> Riboflavin [cytosol]

16. deoxycytidine transport via diffusion (extracellular to periplasm) (rxn08317_c)
   Deoxycytidine [extracellular] <-> Deoxycytidine [cytosol]

17. Rxnbwi-115367.Ce (rxn05166_c)
   Co2+ [extracellular] + H2O [extracellular] + ATP [cytosol] <-> ADP [cytosol] + Phosphate [cytosol] + H+ [cytosol] + Co2+ [cytosol]

18. Pantothenate transport via diffusion (extracellular to periplasm) (rxn09166_c)
   PAN [extracellular] <-> PAN [cytosol]

19. Nicotinamide Transport (rxn10867_c)
   Nicotinamide [extracellular] <-> Nicotinamide [cytosol]

20. Light_rxn_2 (rxn31585_c)
   3 Phosphate [extracellular] + 3 ADP [cytosol] + 14 H+ [extracellular] <-> 3 H2O [cytosol] + 3 ATP [cytosol] + 11 H+ [cytosol]

21. Chloride/Proton Antiport (rxn08233_c)
   2 Cl- [extracellular] + H+ [extracellular] <-> H+ [cytosol] + 2 Cl- [cytosol]

22. L-valine transport via ABC system (periplasm) (rxn09373_c), EC 3.6.3.22
   L-Valine [extracellular] + H2O [extracellular] + ATP [cytosol] -> ADP [cytosol] + Phosphate [cytosol] + H+ [cytosol] + L-Valine [cytosol]

23. Thiamine Transport Via Abc System (rxn05177_c), EC 7.6.2.p
   Thiamin [extracellular] + H2O [extracellular] + ATP [cytosol] -> ADP [cytosol] + Phosphate [cytosol] + H+ [cytosol] + Thiamin [cytosol]

24. - (rxn32502_c)
   L-Proline [extracellular] + L-Glutamate [extracellular] <-> L-Glutamate [cytosol] + L-Proline [cytosol]

25. Cotransport of L-glutamate and H+ (rxn43863_c)
   2 L-Glutamate [extracellular] + 2 H+ [extracellular] <-> 2 L-Glutamate [cytosol] + 2 H+ [cytosol]

26. Mg2+-Importing Atpase (rxn08924_c), EC 3.6.3.2, 7.2.2.m
   H2O [extracellular] + ATP [cytosol] + Mg [extracellular] -> Mg [cytosol] + ADP [cytosol] + Phosphate [cytosol] + H+ [cytosol]

27. Nonpolar-Amino-Acid-Transporting Atpase (rxn18585_c), EC 3.6.3.22
   H2O [extracellular] + ATP [cytosol] + L-Tryptophan [extracellular] -> ADP [cytosol] + Phosphate [cytosol] + L-Tryptophan [cytosol] + H+ [cytosol]

28. Cotransport of L-leucine and H+ (rxn46214_c)
   2 H+ [extracellular] + 2 L-Leucine [extracellular] <-> 2 H+ [cytosol] + 2 L-Leucine [cytosol]

29. Biotin ABC transporter (rxn05223_c)
   BIOT [extracellular] + H2O [extracellular] + ATP [cytosol] -> BIOT [cytosol] + ADP [cytosol] + Phosphate [cytosol] + H+ [cytosol]

30. Abc-Type Manganese Permease Complex (rxn05149_c), EC 3.6.3.35, 3.A.1.15.-, 7.2.2.c
   Mn2+ [extracellular] + H2O [extracellular] + ATP [cytosol] <-> Mn2+ [cytosol] + ADP [cytosol] + Phosphate [cytosol] + H+ [cytosol]

31. Cotransport of L-cysteine and H+ (rxn47074_c)
   2 L-Cysteine [extracellular] + 2 H+ [extracellular] <-> 2 H+ [cytosol] + 2 L-Cysteine [cytosol]

32. deoxyadenosine transport via diffusion (extracellular to periplasm) (rxn08293_c)
   Deoxyadenosine [extracellular] <-> Deoxyadenosine [cytosol]

33. calcium efflux  via ABC system (rxn05513_c), EC 3.6.3.-, 3.6.3.8, 7.2.2.h
   H2O [extracellular] + ATP [cytosol] + Ca2+ [extracellular] <-> ADP [cytosol] + Phosphate [cytosol] + Ca2+ [cytosol] + H+ [cytosol]

34. Folate Transport (Plasma Membrane) (rxn29888_c)
   Folate [extracellular] <-> Folate [cytosol]

35. D-ribose transport out via ABC system (rxn05644_c), EC 3.A.1.2.-
   H2O [extracellular] + ATP [cytosol] + D-Ribose [extracellular] -> ADP [cytosol] + Phosphate [cytosol] + H+ [cytosol] + D-Ribose [cytosol]

36. Trans-Rxnbwi-115637.Ce.Maizeexp.Asn_Asn (rxn05508_c)
   H+ [extracellular] + L-Asparagine [extracellular] <-> H+ [cytosol] + L-Asparagine [cytosol]

37. Cotransport of L-glycine and H+ (rxn42058_c)
   2 Glycine [extracellular] + 2 H+ [extracellular] <-> 2 Glycine [cytosol] + 2 H+ [cytosol]

38. sodium independent glutamine/arginine exchange (rxn27379_c)
   L-Arginine [extracellular] + L-Glutamine [extracellular] <-> L-Arginine [cytosol] + L-Glutamine [cytosol]

39. Cotransport of L-serine and H+ (rxn42988_c)
   2 L-Serine [extracellular] + 2 H+ [extracellular] <-> 2 L-Serine [cytosol] + 2 H+ [cytosol]

40. Trans-Rxnbwi-115637.Ce.Maizeexp.Thr_Thr (rxn05300_c)
   H+ [extracellular] + L-Threonine [extracellular] <-> H+ [cytosol] + L-Threonine [cytosol]

41. Trans-Rxnbwi-115637.Ce.Maizeexp.Ile_Ile (rxn05244_c)
   H+ [extracellular] + L-Isoleucine [extracellular] <-> H+ [cytosol] + L-Isoleucine [cytosol]

42. D-glucose transport via PEP:Pyr PTS (periplasm) (rxn08612_c)
   D-Glucose [extracellular] + Phosphoenolpyruvate [cytosol] -> Pyruvate [cytosol] + D-glucose-6-phosphate [cytosol]

43. L-Lysine Transport Out Via Proton Antiport Reversible (rxn05305_c)
   L-Lysine [extracellular] + H+ [extracellular] <-> L-Lysine [cytosol] + H+ [cytosol]